One subsystem of blankName (QuantitativeBiology/ai-hackathon-humangem), a genome-scale metabolic model of Homo sapiens: 21 reactions and 21 genes.

- ATP + tRNA(tyr) + tyrosine → AMP + L-tyrosyl-tRNA(tyr) + PPi in the cytosol. L-Tyrosine:tRNA(Tyr) ligase (AMP-forming) (EC 6.1.1.1), encoded by YARS1. Rhea 10220; KEGG R02918; MetaNetX MNXR105001.
- alanine + ATP + tRNA(ala) → AMP + L-alanyl-tRNA(ala) + PPi in the cytosol. L-Alanine:tRNA(Ala) ligase (AMP-forming) (EC 6.1.1.7), encoded by AARS1. Rhea 12540; KEGG R03038; MetaNetX MNXR107903.
- arginine + ATP + tRNA(arg) → AMP + L-arginyl-tRNA(arg) + PPi in the cytosol. L-Arginine:tRNA(Arg) ligase (AMP-forming) (EC 6.1.1.19), encoded by RARS1. Rhea 20301; KEGG R03646; MetaNetX MNXR95950.
- asparagine + ATP + tRNA(asn) → AMP + L-asparaginyl-tRNA(asn) + PPi in the cytosol. L-Asparagine:tRNA(Asn) ligase (AMP-forming) (EC 6.1.1.22), encoded by NARS1. Rhea 11180; KEGG R03648; MetaNetX MNXR96064.
- aspartate + ATP + tRNA(asp) → AMP + L-aspartyl-tRNA(asp) + PPi in the cytosol. L-Aspartate:tRNA(Asp) ligase (AMP-forming) (EC 6.1.1.12), encoded by DARS1. Rhea 18349; KEGG R05577; MetaNetX MNXR96101.
- ATP + cysteine + tRNA(cys) → AMP + L-cysteinyl-tRNA(cys) + PPi in the cytosol. L-Cysteine:tRNA(Cys) ligase (AMP-forming) (EC 6.1.1.16), encoded by CARS1. Rhea 17773; KEGG R03650; MetaNetX MNXR97018.
- ATP + glutamine + tRNA(gln) → AMP + L-glutaminyl-tRNA(gln) + PPi in the cytosol. L-Glutamine:tRNA(Gln) ligase (AMP-forming) (EC 6.1.1.18), encoded by QARS1. Rhea 20121; KEGG R03652; MetaNetX MNXR100257.
- ATP + glutamate + tRNA(glu) → AMP + L-glutamyl-tRNA(glu) + PPi in the cytosol. L-glutamate:tRNA(Glu) ligase (AMP-forming) (EC 6.1.1.17), encoded by EPRS1. Rhea 18397; KEGG R05578; MetaNetX MNXR100295.
- ATP + glycine + tRNA(gly) → AMP + glycyl-tRNA(gly) + PPi in the cytosol. glycine:tRNA(Gly) ligase (AMP-forming) (EC 6.1.1.14), encoded by GARS1. Rhea 16014, 16013; KEGG R03654; MetaNetX MNXR100365.
- ATP + histidine + tRNA(his) → AMP + L-histidyl-tRNA(his) + PPi in the cytosol. L-Histidine:tRNA(His) ligase (AMP-forming) (EC 6.1.1.21), encoded by HARS1. Rhea 17313; KEGG R03655; MetaNetX MNXR100643.
- ATP + isoleucine + tRNA(ile) → AMP + L-isoleucyl-tRNA(ile) + PPi in the cytosol. L-Isoleucine:tRNA(Ile) ligase (AMP-forming) (EC 6.1.1.5), encoded by IARS1. Rhea 11060; KEGG R03656; MetaNetX MNXR100820.
- ATP + leucine + tRNA(leu) → AMP + L-leucyl-tRNA(leu) + PPi in the cytosol. L-Leucine:tRNA(Leu) ligase (AMP-forming) (EC 6.1.1.4), encoded by LARS1. Rhea 11688; KEGG R03657; MetaNetX MNXR101053.
- ATP + lysine + tRNA(lys) → AMP + L-lysyl-tRNA(lys) + PPi in the cytosol. L-lysine:tRNALys ligase (AMP-forming) (EC 6.1.1.6), encoded by KARS1. Rhea 20792; KEGG R03658; MetaNetX MNXR101264.
- ATP + methionine + tRNA(met) → AMP + L-methionyl-tRNA(met) + PPi in the cytosol. L-Methionine:tRNAMet ligase (AMP-forming) (EC 6.1.1.10), encoded by MARS1. Rhea 13481; KEGG R03659; MetaNetX MNXR101488.
- 10-formyl-THF + L-methionyl-tRNA(met) → N-formylmethionyl-tRNA + THF in the cytosol. 10-Formyltetrahydrofolate:L-methionyl-tRNA N-formyltransferase (EC 2.1.2.9), encoded by MTFMT. Rhea 24380; KEGG R03940; MetaNetX MNXR99604.
- ATP + phenylalanine + tRNA(phe) → AMP + L-phenylalanyl-tRNA(phe) + PPi in the cytosol. L-Phenylalanine:tRNA(Ala) ligase (AMP-forming) (EC 6.1.1.20), encoded by FARSB and FARSA. Rhea 19413; KEGG R03660; MetaNetX MNXR102634.
- ATP + proline + tRNA(pro) → AMP + L-prolyl-tRNA(pro) + PPi in the cytosol. L-proline:tRNA(Pro) ligase (AMP-forming) (EC 6.1.1.15), encoded by EPRS1. Rhea 14305; KEGG R03661; MetaNetX MNXR103208.
- ATP + serine + tRNA(ser) → AMP + L-seryl-tRNA(ser) + PPi in the cytosol. L-Serine:tRNA(Ser) ligase (AMP-forming) (EC 6.1.1.11), encoded by SARS1. Rhea 12292; KEGG R03662; MetaNetX MNXR104350.
- ATP + threonine + tRNA(thr) → AMP + L-threonyl-tRNA(thr) + PPi in the cytosol. L-Threonine:tRNA(Thr) ligase (AMP-forming) (EC 6.1.1.3), encoded by TARS1. Rhea 24624; KEGG R03663; MetaNetX MNXR104848.
- ATP + tRNA(trp) + tryptophan → AMP + L-tryptophanyl-tRNA(trp) + PPi in the cytosol. L-Tryptophan -tRNA(Trp) ligase (AMP-forming) (EC 6.1.1.2), encoded by WARS1. Rhea 24080; KEGG R03664; MetaNetX MNXR104948.
- ATP + tRNA(val) + valine → AMP + L-valyl-tRNA(val) + PPi in the cytosol. L-Valine:tRNAVal ligase (AMP-forming) (EC 6.1.1.9), encoded by VARS1. Rhea 10704; KEGG R03665; MetaNetX MNXR105186.

Subsystem: Aminoacyl-tRNA biosynthesis